One subsystem of EMBL GEMs Phascolarctobacterium succinatutens YIT 12067, a genome-scale metabolic model of Phascolarctobacterium succinatutens YIT 12067: 81 reactions and 23 genes.
The model file names no subsystems; reactions are grouped by the subsystem or pathway that their identifiers have in BiGG, VMH, KEGG or MetaCyc, so a group may be only a fragment of its pathway.

- Acetoacetyl-ACP + H+ + Nicotinamide adenine dinucleotide phosphate - reduced ⇌ (3R)-3-Hydroxyacyl-[acyl-carrier protein] + Nicotinamide adenine dinucleotide phosphate in the cytosol. 3-oxoacyl-[acyl-carrier-protein] reductase (n-C4:0) (EC 1.1.1.100), encoded by fabG or M5E81_RS10330.
- (3R)-3-Hydroxyacyl-[acyl-carrier protein] → But-2-enoyl-[acyl-carrier protein] + H2O in the cytosol. 3-hydroxyacyl-[acyl-carrier-protein] dehydratase (n-C4:0) (EC 4.2.1.58), no gene assigned.
- But-2-enoyl-[acyl-carrier protein] + H+ + Nicotinamide adenine dinucleotide - reduced → Butyryl-ACP (n-C4:0ACP) + Nicotinamide adenine dinucleotide in the cytosol. Enoyl-[acyl-carrier-protein] reductase (NADH) (n-C4:0) (EC 2.3.1.-), encoded by WP_009146181.1.
- Butyryl-ACP (n-C4:0ACP) + H+ + Malonyl-[acyl-carrier protein] → 3-Oxohexanoyl-[acyl-carrier protein] + Acyl carrier protein + CO2 in the cytosol. 3-oxoacyl-[acyl-carrier-protein] synthase (n-C6:0) (EC 2.3.1.86), encoded by WP_009146369.1 or fabF.
- 3-Oxohexanoyl-[acyl-carrier protein] + H+ + Nicotinamide adenine dinucleotide phosphate - reduced ⇌ (R)-3-Hydroxyhexanoyl-[acyl-carrier protein] + Nicotinamide adenine dinucleotide phosphate in the cytosol. 3-oxoacyl-[acyl-carrier-protein] reductase (n-C6:0) (EC 2.3.1.86), encoded by fabG or M5E81_RS10330.
- (R)-3-Hydroxyhexanoyl-[acyl-carrier protein] → H2O + Trans-Hex-2-enoyl-[acyl-carrier protein] in the cytosol. 3-hydroxyacyl-[acyl-carrier-protein] dehydratase (n-C6:0) (EC 4.2.1.59), no gene assigned.
- H+ + Nicotinamide adenine dinucleotide - reduced + Trans-Hex-2-enoyl-[acyl-carrier protein] → Hexanoyl-ACP (n-C6:0ACP) + Nicotinamide adenine dinucleotide in the cytosol. Enoyl-[acyl-carrier-protein] reductase (NADH) (n-C6:0) (EC 2.3.1.-), encoded by WP_009146181.1.
- H+ + Hexanoyl-ACP (n-C6:0ACP) + Malonyl-[acyl-carrier protein] → 3-Oxooctanoyl-[acyl-carrier protein] + Acyl carrier protein + CO2 in the cytosol. 3-oxoacyl-[acyl-carrier-protein] synthase (n-C8:0) (EC 2.3.1.86), encoded by WP_009146369.1 or fabF.
- 3-Oxooctanoyl-[acyl-carrier protein] + H+ + Nicotinamide adenine dinucleotide phosphate - reduced ⇌ (R)-3-Hydroxyoctanoyl-[acyl-carrier protein] + Nicotinamide adenine dinucleotide phosphate in the cytosol. 3-oxoacyl-[acyl-carrier-protein] reductase (n-C8:0) (EC 2.3.1.86), encoded by fabG or M5E81_RS10330.
- (R)-3-Hydroxyoctanoyl-[acyl-carrier protein] → H2O + Trans-Oct-2-enoyl-[acyl-carrier protein] in the cytosol. 3-hydroxyacyl-[acyl-carrier-protein] dehydratase (n-C8:0) (EC 4.2.1.59), no gene assigned.
- H+ + Nicotinamide adenine dinucleotide - reduced + Trans-Oct-2-enoyl-[acyl-carrier protein] → Nicotinamide adenine dinucleotide + Octanoyl-ACP (n-C8:0ACP) in the cytosol. Enoyl-[acyl-carrier-protein] reductase (NADH) (n-C8:0) (EC 2.3.1.-), encoded by WP_009146181.1.
- H+ + Malonyl-[acyl-carrier protein] + Octanoyl-ACP (n-C8:0ACP) → 3-Oxodecanoyl-[acyl-carrier protein] + Acyl carrier protein + CO2 in the cytosol. 3-oxoacyl-[acyl-carrier-protein] synthase (n-C10:0) (EC 2.3.1.86), encoded by WP_009146369.1 or fabF.
- 3-Oxodecanoyl-[acyl-carrier protein] + H+ + Nicotinamide adenine dinucleotide phosphate - reduced ⇌ (R)-3-Hydroxydecanoyl-[acyl-carrier protein] + Nicotinamide adenine dinucleotide phosphate in the cytosol. 3-oxoacyl-[acyl-carrier-protein] reductase (n-C10:0) (EC 2.3.1.86), encoded by fabG or M5E81_RS10330.
- (R)-3-Hydroxydecanoyl-[acyl-carrier protein] → H2O + Trans-Dec-2-enoyl-[acyl-carrier protein] in the cytosol. 3-hydroxyacyl-[acyl-carrier-protein] dehydratase (n-C10:0) (EC 4.2.1.59), no gene assigned.
- H+ + Nicotinamide adenine dinucleotide - reduced + Trans-Dec-2-enoyl-[acyl-carrier protein] → Decanoyl-ACP (n-C10:0ACP) + Nicotinamide adenine dinucleotide in the cytosol. Enoyl-[acyl-carrier-protein] reductase (NADH) (n-C10:0) (EC 2.3.1.-), encoded by WP_009146181.1.
- Decanoyl-ACP (n-C10:0ACP) + H+ + Malonyl-[acyl-carrier protein] → 3-Oxododecanoyl-[acyl-carrier protein] + Acyl carrier protein + CO2 in the cytosol. 3-oxoacyl-[acyl-carrier-protein] synthase (n-C12:0) (EC 2.3.1.86), encoded by WP_009146369.1 or fabF.
- 3-Oxododecanoyl-[acyl-carrier protein] + H+ + Nicotinamide adenine dinucleotide phosphate - reduced ⇌ (R)-3-Hydroxydodecanoyl-[acyl-carrier protein] + Nicotinamide adenine dinucleotide phosphate in the cytosol. 3-oxoacyl-[acyl-carrier-protein] reductase (n-C12:0) (EC 2.3.1.86), encoded by fabG or M5E81_RS10330.
- (R)-3-Hydroxydodecanoyl-[acyl-carrier protein] → H2O + Trans-Dodec-2-enoyl-[acyl-carrier protein] in the cytosol. 3-hydroxyacyl-[acyl-carrier-protein] dehydratase (n-C12:0) (EC 4.2.1.59), no gene assigned.
- H+ + Nicotinamide adenine dinucleotide - reduced + Trans-Dodec-2-enoyl-[acyl-carrier protein] → Dodecanoyl-ACP (n-C12:0ACP) + Nicotinamide adenine dinucleotide in the cytosol. Enoyl-[acyl-carrier-protein] reductase (NADH) (n-C12:0) (EC 2.3.1.-), encoded by WP_009146181.1.
- Dodecanoyl-ACP (n-C12:0ACP) + H+ + Malonyl-[acyl-carrier protein] → 3-Oxotetradecanoyl-[acyl-carrier protein] + Acyl carrier protein + CO2 in the cytosol. 3-oxoacyl-[acyl-carrier-protein] synthase (n-C14:0) (EC 2.3.1.86), encoded by WP_009146369.1 or fabF.
- 3-Oxotetradecanoyl-[acyl-carrier protein] + H+ + Nicotinamide adenine dinucleotide phosphate - reduced ⇌ (R)-3-Hydroxytetradecanoyl-[acyl-carrier protein] + Nicotinamide adenine dinucleotide phosphate in the cytosol. 3-oxoacyl-[acyl-carrier-protein] reductase (n-C14:0) (EC 2.3.1.86), encoded by fabG or M5E81_RS10330.
- (R)-3-Hydroxytetradecanoyl-[acyl-carrier protein] → H2O + Trans-Tetradec-2-enoyl-[acyl-carrier protein] in the cytosol. 3-hydroxyacyl-[acyl-carrier-protein] dehydratase (n-C14:0) (EC 4.2.1.59), no gene assigned.
- H+ + Nicotinamide adenine dinucleotide - reduced + Trans-Tetradec-2-enoyl-[acyl-carrier protein] → Myristoyl-ACP (n-C14:0ACP) + Nicotinamide adenine dinucleotide in the cytosol. Enoyl-[acyl-carrier-protein] reductase (NADH) (n-C14:0) (EC 2.3.1.-), encoded by WP_009146181.1.
- H+ + Malonyl-[acyl-carrier protein] + Myristoyl-ACP (n-C14:0ACP) → 3-Oxohexadecanoyl-[acyl-carrier protein] + Acyl carrier protein + CO2 in the cytosol. 3-oxoacyl-[acyl-carrier-protein] synthase (n-C16:0) (EC 2.3.1.86), encoded by WP_009146369.1 or fabF.
- 3-Oxohexadecanoyl-[acyl-carrier protein] + H+ + Nicotinamide adenine dinucleotide phosphate - reduced ⇌ R-3-hydroxypalmitoyl-[acyl-carrier protein] + Nicotinamide adenine dinucleotide phosphate in the cytosol. 3-oxoacyl-[acyl-carrier-protein] reductase (n-C16:0) (EC 2.3.1.86), encoded by fabG or M5E81_RS10330.
- R-3-hydroxypalmitoyl-[acyl-carrier protein] → H2O + Trans-Hexadec-2-enoyl-[acyl-carrier protein] in the cytosol. 3-hydroxyacyl-[acyl-carrier-protein] dehydratase (n-C16:0) (EC 4.2.1.59), no gene assigned.
- H+ + Nicotinamide adenine dinucleotide - reduced + Trans-Hexadec-2-enoyl-[acyl-carrier protein] → Nicotinamide adenine dinucleotide + Palmitoyl-ACP (n-C16:0ACP) in the cytosol. Enoyl-[acyl-carrier-protein] reductase (NADH) (n-C16:0) (EC 1.3.1.9), encoded by WP_009146181.1.
- H+ + Malonyl-[acyl-carrier protein] + Palmitoyl-ACP (n-C16:0ACP) → 3-Oxooctadecanoyl-[acyl-carrier protein] + Acyl carrier protein + CO2 in the cytosol. 3-oxoacyl-[acyl-carrier-protein] synthase (n-C18:0) (EC 2.3.1.41), encoded by WP_009146369.1 or fabF.
- 3-Oxooctadecanoyl-[acyl-carrier protein] + H+ + Nicotinamide adenine dinucleotide phosphate - reduced ⇌ (R)-3-Hydroxyoctadecanoyl-[acyl-carrier protein] + Nicotinamide adenine dinucleotide phosphate in the cytosol. 3-oxoacyl-[acyl-carrier-protein] reductase (n-C18:0) (EC 1.1.1.100), encoded by fabG or M5E81_RS10330.
- (R)-3-Hydroxyoctadecanoyl-[acyl-carrier protein] → H2O + Trans-octadec-2-enoyl-[acyl-carrier protein] in the cytosol. 3-hydroxyacyl-[acyl-carrier-protein] dehydratase (n-C18:0) (EC 4.2.1.61), no gene assigned.
- H+ + Nicotinamide adenine dinucleotide - reduced + Trans-octadec-2-enoyl-[acyl-carrier protein] → Nicotinamide adenine dinucleotide + Octadecanoyl-ACP (n-C18:0ACP) in the cytosol. Enoyl-[acyl-carrier-protein] reductase (NADH) (n-C18:0) (EC 1.3.1.9), encoded by WP_009146181.1.
- Acyl carrier protein + ATP + Tetradecanoate (n-C14:0) → AMP + Myristoyl-ACP (n-C14:0ACP) + Diphosphate in the cytosol. Acyl-[acyl-carrier-protein] synthetase (n-C14:0) (EC 6.2.1.20), no gene assigned.
- Acyl carrier protein + ATP + Tetradecenoate (n-C14:1) → AMP + Diphosphate + Cis-tetradec-7-enoyl-[acyl-carrier protein] (n-C14:1) in the cytosol. Acyl-[acyl-carrier-protein] synthetase  (n-C14:1) (EC 6.2.1.20), no gene assigned.
- H+ + Malonyl-[acyl-carrier protein] + Cis-tetradec-7-enoyl-[acyl-carrier protein] (n-C14:1) → 3-oxo-cis-palm-9-eoyl-[acyl-carrier protein] + Acyl carrier protein + CO2 in the cytosol. 3-oxoacyl-[acyl-carrier-protein] synthase (n-C16:1) (EC 2.3.1.41), encoded by WP_009146369.1 or fabF.
- 3-oxo-cis-palm-9-eoyl-[acyl-carrier protein] + H+ + Nicotinamide adenine dinucleotide phosphate - reduced → (R)-3-hydroxy-cis-palm-9-eoyl-[acyl-carrier protein] + Nicotinamide adenine dinucleotide phosphate in the cytosol. 3-oxoacyl-[acyl-carrier-protein] reductase (n-C16:1) (EC 1.1.1.100), encoded by fabG or M5E81_RS10330.
- (R)-3-hydroxy-cis-palm-9-eoyl-[acyl-carrier protein] → H2O + Trans-3-cis-9-palmitoleoyl-[acyl-carrier protein] in the cytosol. 3-hydroxyacyl-[acyl-carrier-protein] dehydratase (n-C16:1) (EC 4.2.1.61), no gene assigned.
- H+ + Nicotinamide adenine dinucleotide - reduced + Trans-3-cis-9-palmitoleoyl-[acyl-carrier protein] → Cis-hexadec-9-enoyl-[acyl-carrier protein] (n-C16:1) + Nicotinamide adenine dinucleotide in the cytosol. Enoyl-[acyl-carrier-protein] reductase (NADH) (n-C16:1) (EC 1.3.1.9), encoded by WP_009146181.1.
- H+ + Cis-hexadec-9-enoyl-[acyl-carrier protein] (n-C16:1) + Malonyl-[acyl-carrier protein] → 3-oxo-cis-vacc-11-enoyl-[acyl-carrier protein] + Acyl carrier protein + CO2 in the cytosol. 3-oxoacyl-[acyl-carrier-protein] synthase (n-C18:1) (EC 2.3.1.179), encoded by WP_009146369.1 or fabF.
- 3-oxo-cis-vacc-11-enoyl-[acyl-carrier protein] + H+ + Nicotinamide adenine dinucleotide phosphate - reduced → (R)-3-hydroxy-cis-vacc-11-enoyl-[acyl-carrier protein] + Nicotinamide adenine dinucleotide phosphate in the cytosol. 3-oxoacyl-[acyl-carrier-protein] reductase (n-C18:1) (EC 1.1.1.100), encoded by fabG or M5E81_RS10330.
- (R)-3-hydroxy-cis-vacc-11-enoyl-[acyl-carrier protein] → H2O + Trans-3-cis-11-vacceoyl-[acyl-carrier protein] in the cytosol. 3-hydroxyacyl-[acyl-carrier-protein] dehydratase (n-C18:1) (EC 4.2.1.61), no gene assigned.
- H+ + Nicotinamide adenine dinucleotide - reduced + Trans-3-cis-11-vacceoyl-[acyl-carrier protein] → Nicotinamide adenine dinucleotide + Cis-octadec-11-enoyl-[acyl-carrier protein] (n-C18:1) in the cytosol. Enoyl-[acyl-carrier-protein] reductase (NADH) (n-C18:1) (EC 1.3.1.9), encoded by WP_009146181.1.
- Acyl carrier protein + ATP + Hexadecanoate (n-C16:0) → AMP + Palmitoyl-ACP (n-C16:0ACP) + Diphosphate in the cytosol. Acyl-[acyl-carrier-protein] synthetase  (n-C16:0) (EC 6.2.1.20), no gene assigned.
- Acyl carrier protein + ATP + Hexadecenoate (n-C16:1) → AMP + Cis-hexadec-9-enoyl-[acyl-carrier protein] (n-C16:1) + Diphosphate in the cytosol. Acyl-[acyl-carrier-protein] synthetase  (n-C16:1), no gene assigned.
- Acyl carrier protein + ATP + Octadecenoate (n-C18:1) → AMP + Cis-octadec-11-enoyl-[acyl-carrier protein] (n-C18:1) + Diphosphate in the cytosol. Acyl-[acyl-carrier-protein] synthetase  (n-C18:1), no gene assigned.
- Acyl carrier protein + ATP + Octadecanoate (n-C18:0) → AMP + Octadecanoyl-ACP (n-C18:0ACP) + Diphosphate in the cytosol. Acyl-[acyl-carrier-protein] synthetase  (n-C18:0) (EC 6.2.1.20), no gene assigned.
- Acyl carrier protein + ATP + Dodecanoate (n-C12:0) → AMP + Dodecanoyl-ACP (n-C12:0ACP) + Diphosphate in the cytosol. Acyl-[acyl-carrier-protein] synthetase  (n-C12:0) (EC 6.2.1.), no gene assigned.
- Trans-Dec-2-enoyl-[acyl-carrier protein] ⇌ Cis-dec-3-enoyl-[acyl-carrier protein] (n-C10:1) in the cytosol. Trans-2-decenoyl-ACP isomerase, no gene assigned.
- Cis-dec-3-enoyl-[acyl-carrier protein] (n-C10:1) + H+ + Malonyl-[acyl-carrier protein] → 3-oxo-cis-dodec-5-enoyl-[acyl-carrier protein] + Acyl carrier protein + CO2 in the cytosol. 3-oxoacyl-[acyl-carrier-protein] synthase (n-C12:1) (EC 2.3.1.41), encoded by WP_009146369.1 or fabF.
- 3-oxo-cis-dodec-5-enoyl-[acyl-carrier protein] + H+ + Nicotinamide adenine dinucleotide phosphate - reduced → (R)-3-hydroxy-cis-dodec-5-enoyl-[acyl-carrier protein] + Nicotinamide adenine dinucleotide phosphate in the cytosol. 3-oxoacyl-[acyl-carrier-protein] reductase (n-C12:1) (EC 1.1.1.100), encoded by fabG or M5E81_RS10330.
- (R)-3-hydroxy-cis-dodec-5-enoyl-[acyl-carrier protein] → H2O + Trans-3-cis-5-dodecenoyl-[acyl-carrier protein] in the cytosol. 3-hydroxyacyl-[acyl-carrier-protein] dehydratase (n-C12:1) (EC 4.2.1.61), no gene assigned.
- H+ + Nicotinamide adenine dinucleotide - reduced + Trans-3-cis-5-dodecenoyl-[acyl-carrier protein] → Cis-dodec-5-enoyl-[acyl-carrier protein] (n-C12:1) + Nicotinamide adenine dinucleotide in the cytosol. Enoyl-[acyl-carrier-protein] reductase (NADH) (n-C12:1) (EC 1.3.1.9), encoded by WP_009146181.1.
- Cis-dodec-5-enoyl-[acyl-carrier protein] (n-C12:1) + H+ + Malonyl-[acyl-carrier protein] → 3-oxo-cis-myristol-7-eoyl-[acyl-carrier protein] + Acyl carrier protein + CO2 in the cytosol. 3-oxoacyl-[acyl-carrier-protein] synthase (n-C14:1) (EC 2.3.1.41), encoded by WP_009146369.1 or fabF.
- 3-oxo-cis-myristol-7-eoyl-[acyl-carrier protein] + H+ + Nicotinamide adenine dinucleotide phosphate - reduced → (R)-3-hydroxy-cis-myristol-7-eoyl-[acyl-carrier protein] + Nicotinamide adenine dinucleotide phosphate in the cytosol. 3-oxoacyl-[acyl-carrier-protein] reductase (n-C14:1) (EC 1.1.1.100), encoded by fabG or M5E81_RS10330.
- (R)-3-hydroxy-cis-myristol-7-eoyl-[acyl-carrier protein] → H2O + Trans-3-cis-7-myristoleoyl-[acyl-carrier protein] in the cytosol. 3-hydroxyacyl-[acyl-carrier-protein] dehydratase (n-C14:1) (EC 4.2.1.61), no gene assigned.
- H+ + Nicotinamide adenine dinucleotide - reduced + Trans-3-cis-7-myristoleoyl-[acyl-carrier protein] → Nicotinamide adenine dinucleotide + Cis-tetradec-7-enoyl-[acyl-carrier protein] (n-C14:1) in the cytosol. Enoyl-[acyl-carrier-protein] reductase (NADH) (n-C14:1) (EC 1.3.1.9), encoded by WP_009146181.1.
- 2 D-Alanine + ATP ⇌ ADP + D-Alanyl-D-alanine + H+ + Phosphate in the cytosol. D-alanine-D-alanine ligase (reversible) (EC 6.3.2.4), encoded by M5E81_RS06555.
- D-Alanyl-D-alanine + ATP + UDP-N-acetylmuramoyl-L-alanyl-D-gamma-glutamyl-meso-2,6-diaminopimelate → ADP + H+ + Phosphate + UDP-N-acetylmuramoyl-L-alanyl-D-glutamyl-meso-2,6-diaminopimeloyl-D-alanyl-D-alanine in the cytosol. UDP-N-acetylmuramoyl-L-alanyl-D-glutamyl-meso-2,6-diaminopimeloyl-D-alanyl-D-alanine synthetase (EC 6.3.2.10), encoded by M5E81_RS06580.
- Undecaprenyl phosphate + UDP-N-acetylmuramoyl-L-alanyl-D-glutamyl-meso-2,6-diaminopimeloyl-D-alanyl-D-alanine → Undecaprenyl-diphospho-N-acetylmuramoyl-L-alanyl-D-glutamyl-meso-2,6-diaminopimeloyl-D-alanyl-D-alanine + UMP in the cytosol. Phospho-N-acetylmuramoyl-pentapeptide-transferase (meso-2,6-diaminopimelate) (EC 2.7.8.13), encoded by mraY.
- UDP-N-acetyl-D-glucosamine + Undecaprenyl-diphospho-N-acetylmuramoyl-L-alanyl-D-glutamyl-meso-2,6-diaminopimeloyl-D-alanyl-D-alanine → H+ + Undecaprenyl-diphospho-N-acetylmuramoyl-(N-acetylglucosamine)-L-ala-D-glu-meso-2,6-diaminopimeloyl-D-ala-D-ala + UDP in the cytosol. UDP-N-acetylglucosamine-N-acetylmuramyl-(pentapeptide)pyrophosphoryl-undecaprenol N-acetylglucosamine transferase (EC 2.4.1.227), encoded by WP_009144600.1 or WP_009145989.1.
- Undecaprenyl-diphospho-N-acetylmuramoyl-(N-acetylglucosamine)-L-ala-D-glu-meso-2,6-diaminopimeloyl-D-ala-D-ala [cytosol] ⇌ Undecaprenyl-diphospho-N-acetylmuramoyl-(N-acetylglucosamine)-L-ala-D-glu-meso-2,6-diaminopimeloyl-D-ala-D-ala [extracellular space]. PBP substrate translocator, encoded by M5E81_RS06545.
- H2O + Tetradecanoyl-CoA (n-C14:0CoA) → Coenzyme A + H+ + Tetradecanoate (n-C14:0) in the cytosol. Fatty-acid-CoA thioesterase (tetradecanoate) (EC 3.1.2.2), no gene assigned.
- H2O + Stearoyl-CoA (n-C18:0CoA) → Coenzyme A + H+ + Octadecanoate (n-C18:0) in the cytosol. Fatty-acid-CoA thioesterase (octadecanoate) (EC 3.1.2.2), no gene assigned.
- H2O + Octadecenoyl-CoA (n-C18:1CoA) → Coenzyme A + H+ + Octadecenoate (n-C18:1) in the cytosol. Fatty-acid-CoA thioesterase (octadecenoate), no gene assigned.
- ATP [cytosol] + Coenzyme A [cytosol] + Dodecanoate (n-C12:0) [periplasm] + H+ [periplasm] → AMP [cytosol] + Dodecanoyl-CoA (n-C12:0CoA) [cytosol] + H+ [cytosol] + Diphosphate [cytosol]. Fatty-acid-CoA ligase (dodecanoate transport via vectoral Co-A coupling), no gene assigned.
- ATP [cytosol] + Coenzyme A [cytosol] + H+ [periplasm] + Tetradecenoate (n-C14:1) [periplasm] → AMP [cytosol] + H+ [cytosol] + Diphosphate [cytosol] + Tetradecenoyl-CoA (n-C14:1CoA) [cytosol]. Fatty-acid-CoA ligase (tetradecenoate transport via vectoral Co-A coupling), no gene assigned.
- ATP [cytosol] + Coenzyme A [cytosol] + H+ [periplasm] + Hexadecenoate (n-C16:1) [periplasm] → AMP [cytosol] + H+ [cytosol] + Hexadecenoyl-CoA (n-C16:1CoA) [cytosol] + Diphosphate [cytosol]. Fatty-acid-CoA ligase (hexadecenoate transport via vectoral Co-A coupling), no gene assigned.
- H2O + Hexadecenoyl-CoA (n-C16:1CoA) → Coenzyme A + H+ + Hexadecenoate (n-C16:1) in the cytosol. Fatty-acid-CoA thioesterase (hexadecenoate), no gene assigned.
- Acetyl-CoA + D-Glucosamine 1-phosphate → N-Acetyl-D-glucosamine 1-phosphate + Coenzyme A + H+ in the cytosol. Glucosamine-1-phosphate N-acetyltransferase (EC 2.3.1.157), encoded by WP_009144937.1.
- N-Acetyl-D-glucosamine 1-phosphate + H+ + UTP → Diphosphate + UDP-N-acetyl-D-glucosamine in the cytosol. UDP-N-acetylglucosamine diphosphorylase (EC 2.7.7.23), encoded by WP_009144937.1.
- Phosphoenolpyruvate + UDP-N-acetyl-D-glucosamine → Phosphate + UDP-N-acetyl-3-O-(1-carboxyvinyl)-D-glucosamine in the cytosol. UDP-N-acetylglucosamine 1-carboxyvinyltransferase (EC 2.5.1.7), encoded by murA.
- H+ + Nicotinamide adenine dinucleotide phosphate - reduced + UDP-N-acetyl-3-O-(1-carboxyvinyl)-D-glucosamine → Nicotinamide adenine dinucleotide phosphate + UDP-N-acetylmuramate in the cytosol. UDP-N-acetylenolpyruvoylglucosamine reductase (EC 1.3.1.98), encoded by WP_009144695.1.
- L-Alanine + ATP + UDP-N-acetylmuramate → ADP + H+ + Phosphate + UDP-N-acetylmuramoyl-L-alanine in the cytosol. UDP-N-acetylmuramoyl-L-alanine synthetase (EC 6.3.2.8), encoded by WP_009145988.1.
- ATP + D-Glutamate + UDP-N-acetylmuramoyl-L-alanine → ADP + H+ + Phosphate + UDP-N-acetylmuramoyl-L-alanyl-D-glutamate in the cytosol. UDP-N-acetylmuramoyl-L-alanyl-D-glutamate synthetase (EC 6.3.2.9), encoded by WP_009145990.1.
- Meso-2,6-Diaminoheptanedioate + ATP + UDP-N-acetylmuramoyl-L-alanyl-D-glutamate → ADP + H+ + Phosphate + UDP-N-acetylmuramoyl-L-alanyl-D-gamma-glutamyl-meso-2,6-diaminopimelate in the cytosol. UDP-N-acetylmuramoyl-L-alanyl-D-glutamyl-meso-2,6-diaminopimelate synthetase (EC 6.3.2.13), encoded by M5E81_RS06585.
- D-Glucose 1-phosphate + H+ + UTP → Diphosphate + UDPglucose in the cytosol. UTP-glucose-1-phosphate uridylyltransferase (irreversible) (EC 2.7.7.9), encoded by WP_009144921.1.
- H2O + 2 Nicotinamide adenine dinucleotide + UDPglucose → 3 H+ + 2 Nicotinamide adenine dinucleotide - reduced + UDP-D-glucuronate in the cytosol. UDPglucose 6-dehydrogenase (EC 1.1.1.22), no gene assigned.
- D-Fructose 6-phosphate + L-Glutamine → D-Glucosamine 6-phosphate + L-Glutamate in the cytosol. Glutamine-fructose-6-phosphate transaminase (EC 2.6.1.16), encoded by glmS.
- D-Glucosamine 1-phosphate ⇌ D-Glucosamine 6-phosphate in the cytosol. Phosphoglucosamine mutase (EC 5.4.2.10), encoded by glmM.
- D-Glutamate ⇌ L-Glutamate in the cytosol. Glutamate racemase (EC 5.1.1.3), encoded by murI.
- H2O + Undecaprenyl diphosphate → H+ + Phosphate + Undecaprenyl phosphate in the cytosol. Undecaprenyl-diphosphatase, encoded by M5E81_RS08575.
- Undecaprenyl phosphate + Uridine 5''-diphospho-{beta}-4-deoxy-4-amino-L-arabinose → Undecaprenyl phosphate-4-amino-4-deoxy-L-arabinose + UDP in the cytosol. Undecaprenyl phosphate 4-amino-4-deoxy L-arabinose synthase, encoded by WP_040564576.1.

Subsystem: Cell Envelope Biosynthesis